Pathway: Cysteine and methionine metabolism - Shewanella baltica OS223
KEGG pathway sbp00270
Organism: Shewanella baltica OS223 (Prokaryotes > Bacteria > other Gammaproteobacteria > Shewanella)
Genes are placed on KEGG's reference pathway by orthology. The organism may not use every step.
Class: Metabolism > Amino acid metabolism

Methionine biosynthesis, aspartate => homoserine => methionine (module M00017, complete in this genome):
(1) L-Aspartate => 4-Phospho-L-aspartate. ATP + L-Aspartate <=> ADP + 4-Phospho-L-aspartate (R00480, EC 2.7.2.4). Catalysed by aspartate kinase: Sbal223_3658, Sbal223_1251; bifunctional aspartokinase / homoserine dehydrogenase 1: Sbal223_3086; bifunctional aspartokinase / homoserine dehydrogenase 2: Sbal223_0565.
(2) 4-Phospho-L-aspartate => L-Aspartate 4-semialdehyde. L-Aspartate 4-semialdehyde + Orthophosphate + NADP+ <=> 4-Phospho-L-aspartate + NADPH + H+ (R02291, EC 1.2.1.11). Catalysed by aspartate-semialdehyde dehydrogenase: Sbal223_1615.
(3) L-Aspartate 4-semialdehyde <=> L-Homoserine. L-Homoserine + NAD+ <=> L-Aspartate 4-semialdehyde + NADH + H+ (R01773, EC 1.1.1.3). Catalysed by bifunctional aspartokinase / homoserine dehydrogenase 1: Sbal223_3086; bifunctional aspartokinase / homoserine dehydrogenase 2: Sbal223_0565. Alternatively: L-Homoserine + NADP+ <=> L-Aspartate 4-semialdehyde + NADPH + H+ (R01775, EC 1.1.1.3). Catalysed by bifunctional aspartokinase / homoserine dehydrogenase 1: Sbal223_3086; bifunctional aspartokinase / homoserine dehydrogenase 2: Sbal223_0565.
(4) L-Homoserine <=> O-Succinyl-L-homoserine. Succinyl-CoA + L-Homoserine <=> CoA + O-Succinyl-L-homoserine (R01777, EC 2.3.1.46). Catalysed by homoserine O-succinyltransferase/O-acetyltransferase: Sbal223_2858.
(5) O-Succinyl-L-homoserine => L-Cystathionine. O-Succinyl-L-homoserine + L-Cysteine <=> L-Cystathionine + Succinate (R03260, EC 2.5.1.48). Catalysed by cystathionine gamma-synthase: Sbal223_0564.
(6) From the product of step 3: L-Homoserine => O-Phospho-L-homoserine. ATP + L-Homoserine <=> ADP + O-Phospho-L-homoserine (R01771, EC 2.7.1.39). Catalysed by homoserine kinase: Sbal223_3085.
(7) O-Phospho-L-homoserine => L-Cystathionine. Reaction R13363. No gene is listed for this step.
(8) L-Cystathionine => L-Homocysteine. L-Cystathionine + H2O <=> L-Homocysteine + Ammonia + Pyruvate (R01286, EC 4.4.1.13). Catalysed by cysteine-S-conjugate beta-lyase: Sbal223_2452.
(9) L-Homocysteine => L-Methionine. 5-Methyltetrahydrofolate + L-Homocysteine <=> Tetrahydrofolate + L-Methionine (R00946, EC 2.1.1.13). Catalysed by 5-methyltetrahydrofolate--homocysteine methyltransferase: Sbal223_0995. Alternatively: 5-Methyltetrahydropteroyltri-L-glutamate + L-Homocysteine <=> Tetrahydropteroyltri-L-glutamate + L-Methionine (R04405, EC 2.1.1.14). Catalysed by 5-methyltetrahydropteroyltriglutamate--homocysteine methyltransferase: Sbal223_3572, Sbal223_1232.

Cysteine biosynthesis, serine => cysteine (module M00021, complete in this genome):
(1) L-Serine <=> O-Acetyl-L-serine. L-Serine + Acetyl-CoA <=> O-Acetyl-L-serine + CoA (R00586, EC 2.3.1.30). Catalysed by serine O-acetyltransferase: Sbal223_1959.
(2) O-Acetyl-L-serine + Hydrogen sulfide => L-Cysteine. O-Acetyl-L-serine + Hydrogen sulfide <=> L-Cysteine + Acetate (R00897, EC 2.5.1.47). Catalysed by cysteine synthase: Sbal223_2267, Sbal223_1699.

Methionine salvage pathway (module M00034, partly present):
(1) L-Methionine => S-Adenosyl-L-methionine. Orthophosphate + Diphosphate + S-Adenosyl-L-methionine <=> ATP + L-Methionine + H2O (R00177, EC 2.5.1.6). Catalysed by S-adenosylmethionine synthetase: Sbal223_3466, Sbal223_0462.
(2) S-Adenosyl-L-methionine => S-Adenosylmethioninamine. S-Adenosyl-L-methionine + H+ <=> S-Adenosylmethioninamine + CO2 (R00178, EC 4.1.1.50). Catalysed by S-adenosylmethionine decarboxylase: Sbal223_2516.
(3) S-Adenosylmethioninamine => 5'-Methylthioadenosine. S-Adenosylmethioninamine + Putrescine <=> 5'-Methylthioadenosine + Spermidine (R01920, EC 2.5.1.16). Catalysed by spermidine synthase: Sbal223_0914.
(4) 5'-Methylthioadenosine => 5-Methylthio-D-ribose. 5'-Methylthioadenosine + H2O <=> Adenine + 5-Methylthio-D-ribose (R01401, EC 3.2.2.9). Catalysed by adenosylhomocysteine nucleosidase: Sbal223_3137.
(5) 5-Methylthio-D-ribose => S-Methyl-5-thio-D-ribose 1-phosphate. Reaction R04143. No gene is listed for this step.
- Alternative to steps 4-5: 5'-Methylthioadenosine => S-Methyl-5-thio-D-ribose 1-phosphate. 5'-Methylthioadenosine + Orthophosphate <=> Adenine + S-Methyl-5-thio-D-ribose 1-phosphate (R01402, EC 2.4.2.28). Catalysed by purine-nucleoside/S-methyl-5'-thioadenosine phosphorylase / adenosine deaminase: Sbal223_3271.
(6) S-Methyl-5-thio-D-ribose 1-phosphate => S-Methyl-5-thio-D-ribulose 1-phosphate. Reaction R04420. No gene is listed for this step.
(7) S-Methyl-5-thio-D-ribulose 1-phosphate => 2,3-Diketo-5-methylthiopentyl-1-phosphate. Reaction R07392. No gene is listed for this step.
(8) 2,3-Diketo-5-methylthiopentyl-1-phosphate => 2-Hydroxy-3-keto-5-methylthiopentenyl-1-phosphate. Reaction R07393. No gene is listed for this step.
(9) 2-Hydroxy-3-keto-5-methylthiopentenyl-1-phosphate => 1,2-Dihydroxy-5-(methylthio)pent-1-en-3-one. Reaction R07394. No gene is listed for this step.
- Alternative to steps 8-9: 2,3-Diketo-5-methylthiopentyl-1-phosphate => 1,2-Dihydroxy-5-(methylthio)pent-1-en-3-one. 2,3-Diketo-5-methylthiopentyl-1-phosphate + H2O <=> 1,2-Dihydroxy-5-(methylthio)pent-1-en-3-one + Orthophosphate (R07395, EC 3.1.3.77). Catalysed by enolase-phosphatase E1: Sbal223_0088.
(10) 1,2-Dihydroxy-5-(methylthio)pent-1-en-3-one => 4-Methylthio-2-oxobutanoic acid. Reaction R07364. No gene is listed for this step.
(11) 4-Methylthio-2-oxobutanoic acid => L-Methionine. 4-Methylthio-2-oxobutanoic acid + L-Glutamate <=> L-Methionine + 2-Oxoglutarate (R07396, EC 2.6.1.57). Catalysed by aromatic-amino-acid transaminase: Sbal223_2228.

Cysteine biosynthesis, methionine => cysteine (module M00609, partly present):
(1) L-Methionine => S-Adenosyl-L-methionine. Reaction R00177 (Sbal223_3466, Sbal223_0462), as in step 1 of module M00034.
(2) S-Adenosyl-L-methionine => S-Adenosyl-L-homocysteine. Reaction R10404. No gene is listed for this step.
(3) S-Adenosyl-L-homocysteine => S-Ribosyl-L-homocysteine. S-Adenosyl-L-homocysteine + H2O <=> S-Ribosyl-L-homocysteine + Adenine (R00194, EC 3.2.2.9). Catalysed by adenosylhomocysteine nucleosidase: Sbal223_3137.
(4) S-Ribosyl-L-homocysteine => L-Homocysteine. S-Ribosyl-L-homocysteine <=> (S)-4,5-Dihydroxypentane-2,3-dione + L-Homocysteine (R01291, EC 4.4.1.21). Catalysed by S-ribosylhomocysteine lyase: Sbal223_3368.
(5) L-Homocysteine => L-Cystathionine. Reaction R10305. No gene is listed for this step.
(6) L-Cystathionine <=> L-Cysteine. Reaction R01001. No gene is listed for this step.

Further reactions:
- S-Adenosyl-L-methionine => S-Adenosyl-L-homocysteine. S-Adenosyl-L-methionine + DNA cytosine <=> S-Adenosyl-L-homocysteine + 5-Methylcytosine in DNA (R04858, EC 2.1.1.37). Catalysed by DNA (cytosine-5)-methyltransferase 1: Sbal223_2642.
- L-Methionine => Methanethiol. L-Methionine + H2O <=> Methanethiol + Ammonia + 2-Oxobutanoate (R00654, EC 4.4.1.11). Catalysed by methionine-gamma-lyase: Sbal223_0317, Sbal223_2732.
- Methanethiol => L-Methionine. O-Acetyl-L-homoserine + Methanethiol <=> L-Methionine + Acetate (R00651, EC 2.5.1.49). Catalysed by O-acetylhomoserine (thiol)-lyase: Sbal223_3374.
- L-Homoserine => O-Acetyl-L-homoserine. Acetyl-CoA + L-Homoserine <=> CoA + O-Acetyl-L-homoserine (R01776, EC 2.3.1.31). Catalysed by homoserine O-succinyltransferase/O-acetyltransferase: Sbal223_2858.
- O-Acetyl-L-homoserine => L-Homocysteine. O-Acetyl-L-homoserine + Hydrogen sulfide <=> L-Homocysteine + Acetate (R01287, EC 2.5.1.49). Catalysed by O-acetylhomoserine (thiol)-lyase: Sbal223_3374.
- O-Acetyl-L-homoserine => L-Homocysteine. O-Acetyl-L-homoserine + Thiosulfate + Thioredoxin + H+ <=> L-Homocysteine + Sulfite + Thioredoxin disulfide + Acetate (R02026). Catalysed by cystathionine gamma-synthase: Sbal223_0564; O-acetylhomoserine (thiol)-lyase: Sbal223_3374.
- O-Acetyl-L-homoserine => L-Cystathionine. O-Acetyl-L-homoserine + L-Cysteine <=> L-Cystathionine + Acetate (R03217, EC 2.5.1.48). Catalysed by cystathionine gamma-synthase: Sbal223_0564.
- O-Succinyl-L-homoserine => 2-Oxobutanoate. O-Succinyl-L-homoserine + H2O <=> 2-Oxobutanoate + Succinate + Ammonia (R00999, EC 2.5.1.48). Catalysed by cystathionine gamma-synthase: Sbal223_0564.
- 2-Oxobutanoate <=> (S)-2-Aminobutanoate. (S)-2-Aminobutanoate + 2-Oxoglutarate <=> 2-Oxobutanoate + L-Glutamate (R10991, EC 2.6.1.42). Catalysed by branched-chain amino acid aminotransferase: Sbal223_3951.
- (S)-2-Aminobutanoate => gamma-L-Glutamyl-L-2-aminobutyrate. ATP + L-Glutamate + (S)-2-Aminobutanoate <=> ADP + Orthophosphate + gamma-L-Glutamyl-L-2-aminobutyrate (R10993, EC 6.3.2.2). Catalysed by glutamate---cysteine ligase: Sbal223_3260.
- gamma-L-Glutamyl-L-2-aminobutyrate => Ophthalmate. ATP + gamma-L-Glutamyl-L-2-aminobutyrate + Glycine <=> ADP + Orthophosphate + Ophthalmate (R10994, EC 6.3.2.3). Catalysed by glutathione synthase: Sbal223_0833.
- O-Succinyl-L-homoserine => L-Homocysteine. O-Succinyl-L-homoserine + Hydrogen sulfide <=> L-Homocysteine + Succinate (R01288, EC 2.5.1.48). Catalysed by cystathionine gamma-synthase: Sbal223_0564.
- L-Cysteine <=> Pyruvate. L-Cysteine + H2O <=> Hydrogen sulfide + Pyruvate + Ammonia (R00782, EC 4.4.1.13). Catalysed by cysteine-S-conjugate beta-lyase: Sbal223_2452.
- 3-Sulfino-L-alanine => 3-Sulfinylpyruvate. 3-Sulfino-L-alanine + 2-Oxoglutarate <=> 3-Sulfinylpyruvate + L-Glutamate (R02619, EC 2.6.1.1). Catalysed by aspartate aminotransferase: Sbal223_2063.
- Mercaptopyruvate => Pyruvate. Mercaptopyruvate + Thioredoxin <=> Hydrogen sulfide + Pyruvate + Thioredoxin disulfide (R03105, EC 2.8.1.2). Catalysed by thiosulfate/3-mercaptopyruvate sulfurtransferase: Sbal223_3198.
- L-Cysteine <=> Mercaptopyruvate. L-Cysteine + 2-Oxoglutarate <=> Mercaptopyruvate + Glutamate (R00896, EC 2.6.1.1). Catalysed by aspartate aminotransferase: Sbal223_2063.
- L-Cysteate <=> 3-Sulfopyruvate. L-Cysteate + 2-Oxoglutarate <=> 3-Sulfopyruvate + L-Glutamate (R02433, EC 2.6.1.1). Catalysed by aspartate aminotransferase: Sbal223_2063.
- L-Cystine => Thiocysteine. L-Cystine + H2O <=> Pyruvate + Ammonia + Thiocysteine (R02408, EC 4.4.1.13). Catalysed by cysteine-S-conjugate beta-lyase: Sbal223_2452.
- L-Serine => Dehydroalanine. L-Serine <=> Dehydroalanine + H2O (R00590, EC 4.3.1.17). Catalysed by L-serine dehydratase: Sbal223_1942.
- O-Phospho-L-serine <=> 3-Phosphonooxypyruvate. O-Phospho-L-serine + 2-Oxoglutarate <=> 3-Phosphonooxypyruvate + L-Glutamate (R04173, EC 2.6.1.52). Catalysed by phosphoserine aminotransferase: Sbal223_2059.
- 3-Phosphonooxypyruvate <=> 3-Phospho-D-glycerate. 3-Phospho-D-glycerate + NAD+ <=> 3-Phosphonooxypyruvate + NADH + H+ (R01513, EC 1.1.1.95). Catalysed by D-3-phosphoglycerate dehydrogenase / 2-oxoglutarate reductase: Sbal223_0861.
- O-Phospho-L-serine => L-Cysteine. O-Phospho-L-serine + Hydrogen sulfide <=> L-Cysteine + Orthophosphate (R07274, EC 2.5.1.47). Catalysed by cysteine synthase: Sbal223_2267, Sbal223_1699.
- O-Acetyl-L-serine => S-Sulfo-L-cysteine. O-Acetyl-L-serine + Thiosulfate <=> S-Sulfo-L-cysteine + Acetate (R03132, EC 2.5.1.144). Catalysed by S-sulfo-L-cysteine synthase (O-acetyl-L-serine-dependent): Sbal223_3291.
- L-Methionine S-oxide => L-Methionine. L-Methionine + Thioredoxin disulfide + H2O <=> L-Methionine S-oxide + Thioredoxin (R02025, EC 1.8.4.14). Catalysed by L-methionine (R)-S-oxide reductase: Sbal223_1902.
- (2R)-3-Sulfolactate <=> 3-Sulfopyruvate. (2R)-3-Sulfolactate + NAD+ <=> 3-Sulfopyruvate + NADH + H+ (R07136, EC 1.1.1.37). Catalysed by malate dehydrogenase: Sbal223_3627.

Modules complete in this genome:
- Cysteine biosynthesis, serine => cysteine (M00021)
- Methionine biosynthesis, aspartate => homoserine => methionine (M00017)
